One subsystem of Lactobacillus crispatus strain UMNLC19 (Tjmoutinho/Lactobacillus), a genome-scale metabolic model of Lactobacillus crispatus: 5 reactions and 7 genes.
The model file names no subsystems; reactions are grouped by the subsystem or pathway that their identifiers have in BiGG, VMH, KEGG or MetaCyc, so a group may be only a fragment of its pathway.

reaction | equation | compartment | EC | gene rule | PMID
dTTP:alpha-D-glucose-1-phosphate thymidylyltransferase | Glucose-1-phosphate + TTP <-> PPi + dTDPglucose | cytosol | 2.7.7.24 | 47770__SBML_DOTSSBML_DOT__peg_._956 | -
dTDPglucose 4,6-hydro-lyase | dTDPglucose -> H2O + dTDP-4-oxo-6-deoxy-D-glucose | cytosol | 4.2.1.46 | 47770__SBML_DOTSSBML_DOT__peg_._957 | -
dTDP-4-dehydro-6-deoxy-D-glucose 3,5-epimerase | dTDP-4-oxo-6-deoxy-D-glucose <-> dTDP-4-oxo-L-rhamnose | cytosol | 5.1.3.13 | 47770__SBML_DOTSSBML_DOT__peg_._955 | -
dTDP-6-deoxy-L-mannose:NADP+ 4-oxidoreductase | NADP + dTDP-rhamnose <-> NADPH + H+ + dTDP-4-oxo-L-rhamnose | cytosol | 1.1.1.133 | (47770__SBML_DOTSSBML_DOT__peg_._754 or 47770__SBML_DOTSSBML_DOT__peg_._954) or (47770__SBML_DOTSSBML_DOT__peg_._754 or 47770__SBML_DOTSSBML_DOT__peg_._954) | -
ATP:streptomycin 6-phosphotransferase | ATP + Streptomycin <-> ADP + Streptomycin 6-phosphate | cytosol | 2.7.1.72 | 47770__SBML_DOTSSBML_DOT__peg_._249 or 47770__SBML_DOTSSBML_DOT__peg_._250 | -

Genes: 47770__SBML_DOTSSBML_DOT__peg_._955, 47770__SBML_DOTSSBML_DOT__peg_._957, 47770__SBML_DOTSSBML_DOT__peg_._956, 47770__SBML_DOTSSBML_DOT__peg_._249, 47770__SBML_DOTSSBML_DOT__peg_._250, 47770__SBML_DOTSSBML_DOT__peg_._754, 47770__SBML_DOTSSBML_DOT__peg_._954

Subsystem: Streptomycin biosynthesis